Glutathione metabolism in Peptoniphilus lacydonensis
Subsystem of 1673725.3 (emmamglass/ProbioticsAndWomensHealth), a genome-scale metabolic model of Peptoniphilus lacydonensis. It holds 6 reactions and 7 genes.
The model file names no subsystems; reactions are grouped by the subsystem or pathway that their identifiers have in BiGG, VMH, KEGG or MetaCyc, so a group may be only a fragment of its pathway.
The model names genes by KEGG entries, such as phar:NCTC13077_01054. These are probably homologs, not this organism's own genes.

reaction | equation | compartment | EC | gene rule | PMID
GLUTATHIONE PEROXIDASE 6 | H2O2 + 2 GSH => 2 H2O + Oxidized glutathione | cytosol | 1.11.1.9 | phar:NCTC13077_01054 | -
(5-Glutamyl)-peptide:amino-acid 5-glutamyltransferase | R-S-Glutathione + H2O <=> R-S-Cysteinylglycine + L-Glutamate | cytosol | 2.3.2.2 | phar:NCTC13077_00292 | -
Glutathione Gamma-Glutamylaminopeptidase | H2O + GSH <=> L-Glutamate + Cys-Gly | cytosol | 2.3.2.2, 3.4.19.13 | phar:NCTC13077_00292 | -
Glutathione:L-Amino-Acid 5-Glutamyltransferase | L-Amino acid + GSH <=> (5-L-Glutamyl)-L-amino acid + Cys-Gly | cytosol | 2.3.2.2 | phar:NCTC13077_00292 | -
L-cysteinylglycine dipeptidase | H2O + Cys-Gly <=> Glycine + L-Cysteine | cytosol | 3.4.11.1, 3.4.11.2, 3.4.11.23 | phar:NCTC13077_00119 or phar:NCTC13077_00986 or fus:HMPREF0409_02090 or phar:NCTC13077_00149 or tid:Thein_1728 | -
Cytosol Aminopeptidase | H2O + R-S-Cysteinylglycine <=> R-S-Alanine + Glycine | cytosol | 3.4.11.1, 3.4.11.2, 3.4.11.23 | phar:NCTC13077_00119 or phar:NCTC13077_00986 or fus:HMPREF0409_02090 or phar:NCTC13077_00149 or tid:Thein_1728 | -